KBase model GCF_002215215.1: Citrate cycle (TCA cycle)
Organism: Granulosicoccus antarcticus IMCC3135
12 reactions and 18 genes.
The model file names no subsystems; reactions are grouped by the subsystem or pathway that their identifiers have in BiGG, VMH, KEGG or MetaCyc, so a group may be only a fragment of its pathway.

1. (S)-malate:NAD+ oxidoreductase (rxn00248_c0), EC 1.1.1.299, 1.1.1.37
   NAD + L-Malate <=> NADH + Oxaloacetate + H+  (cytosol)
   Genes: IMCC3135_RS23795 and IMCC3135_RS12550

2. acetyl-CoA:oxaloacetate C-acetyltransferase (thioester-hydrolysing) (rxn00256_c0), EC 2.3.3.1, 2.3.3.16, 2.3.3.3
   H2O + Acetyl-CoA + Oxaloacetate => CoA + H+ + Citrate  (cytosol)
   Genes: IMCC3135_RS08120 and IMCC3135_RS31580

3. citrate hydro-lyase (cis-aconitate-forming) (rxn00974_c0), EC 4.2.1.3, 4.2.1.4
   Citrate <=> H2O + cis-Aconitate  (cytosol)
   Genes: (IMCC3135_RS24305 and IMCC3135_RS27925) or IMCC3135_RS03710

4. isocitrate hydro-lyase (cis-aconitate-forming) (rxn01388_c0), EC 4.2.1.3
   Isocitrate <=> H2O + cis-Aconitate  (cytosol)
   Genes: (IMCC3135_RS24305 and IMCC3135_RS27925) or IMCC3135_RS03710

5. Succinate:CoA ligase (ADP-forming) (rxn00285_c0), EC 6.2.1.5
   ATP + CoA + Succinate <=> ADP + Phosphate + Succinyl-CoA  (cytosol)
   Genes: IMCC3135_RS07040 and IMCC3135_RS07045

6. succinyl-CoA:enzyme N6-(dihydrolipoyl)lysine S-succinyltransferase (rxn01872_c0), EC 2.3.1.61
   Succinyl-CoA + Dihydrolipoamide <=> CoA + S-Succinyldihydrolipoamide  (cytosol)
   Genes: IMCC3135_RS32750

7. 3-Carboxy-1-hydroxypropyl-ThPP:lipoamde (rxn02376_c0), EC 1.2.4.2
   Lipoamide + 3-Carboxy-1-hydroxypropyl-ThPP <=> TPP + S-Succinyldihydrolipoamide  (cytosol)
   Genes: IMCC3135_RS32755

8. 2-Oxoglutarate:Thiamin diphosphate 2-oxidoreductase(decarboxylating (rxn00441_c0), EC 1.2.4.2
   2-Oxoglutarate + TPP + H+ => CO2 + 3-Carboxy-1-hydroxypropyl-ThPP  (cytosol)
   Genes: IMCC3135_RS32755

9. Isocitrate:NAD+ oxidoreductase (decarboxylating) (rxn00505_c0), EC 1.1.1.286, 1.1.1.41
   NAD + Isocitrate => NADH + CO2 + 2-Oxoglutarate  (cytosol)
   Genes: IMCC3135_RS32760

10. (S)-malate hydro-lyase (fumarate-forming) (rxn00799_c0), EC 4.2.1.2
   L-Malate <=> H2O + Fumarate  (cytosol)
   Genes: (IMCC3135_RS13605 and IMCC3135_RS13600 and IMCC3135_RS07780) or IMCC3135_RS03850

11. Isocitrate:NADP+ oxidoreductase (decarboxylating) (rxn01387_c0), EC 1.1.1.42
   NADP + Isocitrate <=> NADPH + H+ + Oxalosuccinate  (cytosol)
   Genes: IMCC3135_RS12020 and IMCC3135_RS03290

12. oxalosuccinate carboxy-lyase (2-oxoglutarate-forming) (rxn00199_c0), EC 1.1.1.42, 4.1.1.-
   H+ + Oxalosuccinate => CO2 + 2-Oxoglutarate  (cytosol)
   Genes: IMCC3135_RS12020 and IMCC3135_RS03290